Glycerophospholipid metabolism in Limosilactobacillus reuteri
Subsystem of Lreu_draft_3 (Lactobacillus_reuteri_MM41A_GEM), a genome-scale metabolic model of Limosilactobacillus reuteri. It holds 25 reactions and 11 genes.
The model file names no subsystems; reactions are grouped by the subsystem or pathway that their identifiers have in BiGG, VMH, KEGG or MetaCyc, so a group may be only a fragment of its pathway.

1. Acyl-(acyl carrier protein):phosphate acyltransferase (C12:0) (ACPPAT120)
   Dodecanoyl-ACP (n-C12:0ACP) + H+ + Phosphate → Acyl carrier protein + Dodecanoly-phosphate (n-C12:0)  (cytosol)
   Genes: b1094_missing and MBLCLPDI_01293

2. Acyl-(acyl carrier protein):phosphate acyltransferase (C14:0) (ACPPAT140)
   H+ + Myristoyl-ACP (n-C14:0ACP) + Phosphate → Acyl carrier protein + Tetradecanoyl-phosphate (n-C14:0)  (cytosol)
   Genes: b1094_missing and MBLCLPDI_01293

3. Acyl-(acyl carrier protein):phosphate acyltransferase (C14:1) (ACPPAT141)
   H+ + Phosphate + Cis-tetradec-7-enoyl-[acyl-carrier protein] (n-C14:1) → Acyl carrier protein + Tetradecanoyl-phosphate (n-C14:1)  (cytosol)
   Genes: b1094_missing and MBLCLPDI_01293

4. Acyl-(acyl carrier protein):phosphate acyltransferase (C16:0) (ACPPAT160)
   H+ + Palmitoyl-ACP (n-C16:0ACP) + Phosphate → Acyl carrier protein + Hexadecanoyl-phosphate (n-C16:0)  (cytosol)
   Genes: b1094_missing and MBLCLPDI_01293

5. Acyl-(acyl carrier protein):phosphate acyltransferase (C16:1) (ACPPAT161)
   H+ + Cis-hexadec-9-enoyl-[acyl-carrier protein] (n-C16:1) + Phosphate → Acyl carrier protein + Hexadecanoyl-phosphate (n-C16:1)  (cytosol)
   Genes: b1094_missing and MBLCLPDI_01293

6. Acyl-(acyl carrier protein):phosphate acyltransferase (C18:0) (ACPPAT180)
   H+ + Octadecanoyl-ACP (n-C18:0ACP) + Phosphate → Acyl carrier protein + Octadecanoyl-phosphate (n-C18:0)  (cytosol)
   Genes: b1094_missing and MBLCLPDI_01293

7. Acyl-(acyl carrier protein):phosphate acyltransferase (C18:1) (ACPPAT181)
   H+ + Cis-octadec-11-enoyl-[acyl-carrier protein] (n-C18:1) + Phosphate → Acyl carrier protein + Octadecanoyl-phosphate (n-C18:1)  (cytosol)
   Genes: b1094_missing and MBLCLPDI_01293

8. Aldose reductase (acetol) (ALR4x)
   Acetol cytosol + H+ + NADH → (R)-Propane-1,2-diol + NAD+  (cytosol)
   Genes: MBLCLPDI_02000

9. Cyclopropane fatty acid synthase (Phosphatidylethanolamine, n-C16:0) (CFAS160E), EC 2.1.1.79
   2 S-Adenosyl-L-methionine + Phosphatidylethanolamine (dihexadec-9enoyl, n-C16:1) → 2 S-Adenosyl-L-homocysteine + Cyclopropane phosphatidylethanolamine (dihexadec-9,10-cyclo-anoyl, n-C16:0 cyclo) + 2 H+  (cytosol)
   Genes: MBLCLPDI_00135

10. Cyclopropane fatty acid synthase (Phosphatidylglycerol, n-C16:0) (CFAS160G), EC 2.1.1.79
   2 S-Adenosyl-L-methionine + Phosphatidylglycerol (dihexadec-9-enoyl, n-C16:1) → 2 S-Adenosyl-L-homocysteine + Cyclopropane phosphatidylglycerol (dihexadec-9,10-cyclo-anoyl, n-C16:0 cyclo) + 2 H+  (cytosol)
   Genes: MBLCLPDI_00135

11. Cyclopropane fatty acid synthase (Phosphatidylethanolamine, n-C18:0) (CFAS180E), EC 2.1.1.79
   2 S-Adenosyl-L-methionine + Phosphatidylethanolamine (dioctadec-11-enoyl, n-C18:1) → 2 S-Adenosyl-L-homocysteine + Cyclopropane phosphatidylethanolamine (dioctadec-11,12-cyclo-anoyl, n-C18:0 cyclo) + 2 H+  (cytosol)
   Genes: MBLCLPDI_00135

12. Cyclopropane fatty acid synthase (Phosphatidylglycerol, n-C18:0) (CFAS180G), EC 2.1.1.79
   2 S-Adenosyl-L-methionine + Phosphatidylglycerol (dioctadec-11-enoyl, n-C18:1) → 2 S-Adenosyl-L-homocysteine + Cyclopropane phosphatidylglycerol (dioctadec-11,12-cyclo-anoyl, n-C18:0 cyclo) + 2 H+  (cytosol)
   Genes: MBLCLPDI_00135

13. CDP-diacylglycerol synthetase (n-C12:0) (DASYN120), EC 2.7.7.41
   CTP + H+ + 1,2-didodecanoyl-sn-glycerol 3-phosphate → CDP-1,2-didodecanoylglycerol + Diphosphate  (cytosol)
   Genes: MBLCLPDI_00776

14. CDP-diacylglycerol synthetase (n-C14:0) (DASYN140), EC 2.7.7.41
   CTP + H+ + 1,2-ditetradecanoyl-sn-glycerol 3-phosphate → CDP-1,2-ditetradecanoylglycerol + Diphosphate  (cytosol)
   Genes: MBLCLPDI_00776

15. CDP-diacylglycerol synthetase (n-C14:1) (DASYN141), EC 2.7.7.41
   CTP + H+ + 1,2-ditetradec-7-enoyl-sn-glycerol 3-phosphate → CDP-1,2-ditetradec-7-enoylglycerol + Diphosphate  (cytosol)
   Genes: MBLCLPDI_00776

16. CDP-diacylglycerol synthetase (n-C16:0) (DASYN160), EC 2.7.7.41
   CTP + H+ + 1,2-dihexadecanoyl-sn-glycerol 3-phosphate → CDP-1,2-dihexadecanoylglycerol + Diphosphate  (cytosol)
   Genes: MBLCLPDI_00776

17. CDP-diacylglycerol synthetase (n-C16:1) (DASYN161), EC 2.7.7.41
   CTP + H+ + 1,2-dihexadec-9-enoyl-sn-glycerol 3-phosphate → CDP-1,2-dihexadec-9-enoylglycerol + Diphosphate  (cytosol)
   Genes: MBLCLPDI_00776

18. CDP-diacylglycerol synthetase (n-C18:0) (DASYN180), EC 2.7.7.41
   CTP + H+ + 1,2-dioctadecanoyl-sn-glycerol 3-phosphate → CDP-1,2-dioctadecanoylglycerol + Diphosphate  (cytosol)
   Genes: MBLCLPDI_00776

19. CDP-diacylglycerol synthetase (n-C18:1) (DASYN181), EC 2.7.7.41
   CTP + H+ + 1,2-dioctadec-11-enoyl-sn-glycerol 3-phosphate → CDP-1,2-dioctadec-11-enoylglycerol + Diphosphate  (cytosol)
   Genes: MBLCLPDI_00776

20. Glycerol 3 phosphate dehydrogenase  NAD (G3PD1ir), EC 1.1.1.8, 1.1.1.94
   Dihydroxyacetone phosphate + H+ + NADH ⇌ Glycerol 3-phosphate + NAD+  (cytosol)
   Genes: MBLCLPDI_00402

21. Glycerophosphodiester phosphodiesterase (Glycerophosphocholine) (GPDDA1), EC 3.1.4.2, 3.1.4.46
   Sn-Glycero-3-phosphocholine + H2O → Choline + Glycerol 3-phosphate + H+  (cytosol)
   Genes: (MBLCLPDI_00070 or LLMG_RS00415_missing) or (lp_2344_missing or lp_1328_missing or MBLCLPDI_00070 or lp_1578_missing)

22. Glycerophosphodiester phosphodiesterase (Glycerophosphoethanolamine) (GPDDA2), EC 3.1.4.2, 3.1.4.46
   Sn-Glycero-3-phosphoethanolamine + H2O → Ethanolamine + Glycerol 3-phosphate + H+  (cytosol)
   Genes: (MBLCLPDI_00070 or LLMG_RS00415_missing) or (lp_2344_missing or lp_1328_missing or MBLCLPDI_00070 or lp_1578_missing)

23. Glycerophosphodiester phosphodiesterase (Glycerophosphoserine) (GPDDA3), EC 3.1.4.46
   Glycerophosphoserine + H2O → Glycerol 3-phosphate + H+ + L-Serine  (cytosol)
   Genes: (MBLCLPDI_00070 or LLMG_RS00415_missing) or (lp_2344_missing or lp_1328_missing or MBLCLPDI_00070 or lp_1578_missing)

24. Glycerophosphodiester phosphodiesterase (Glycerophosphoglycerol) (GPDDA4), EC 3.1.4.46
   Glycerophosphoglycerol + H2O → Glycerol 3-phosphate + Glycerol + H+  (cytosol)
   Genes: (MBLCLPDI_00070 or LLMG_RS00415_missing) or (lp_2344_missing or lp_1328_missing or MBLCLPDI_00070 or lp_1578_missing)

25. Glycerophosphodiester phosphodiesterase (Glycerophosphoinositol) (GPDDA5), EC 3.1.4.44
   Sn-Glycero-3-phospho-1-inositol + H2O → Glycerol 3-phosphate + H+ + Myo-Inositol  (cytosol)
   Genes: (MBLCLPDI_00070 or LLMG_RS00415_missing) or (lp_2344_missing or lp_1328_missing or MBLCLPDI_00070 or lp_1578_missing)

Genes: b1094_missing, MBLCLPDI_01293, MBLCLPDI_02000, MBLCLPDI_00135, MBLCLPDI_00776, MBLCLPDI_00402, MBLCLPDI_00070, LLMG_RS00415_missing, lp_2344_missing, lp_1328_missing, lp_1578_missing